# Metabolic pathways - Corynebacterium falsenii (part 5 of 6)
KEGG pathway cfn01100
Organism: Corynebacterium falsenii (Prokaryotes > Bacteria > Actinomycetota > Corynebacterium)
The steps and any description are KEGG's general ones. This genome's genes are matched to them by orthology.

Further reactions
1,2-Diacyl-sn-glycerol <=> Triacylglycerol. Triacylglycerol + CoA <=> 1,2-Diacyl-sn-glycerol + Acyl-CoA (R02251, EC 2.3.1.20). Catalysed by diacylglycerol O-acyltransferase / trehalose O-mycolyltransferase / mycolyltransferase Ag85: CFAL_00825.
(S)-1-Pyrroline-5-carboxylate <=> L-Proline. L-Proline + NAD+ <=> (S)-1-Pyrroline-5-carboxylate + NADH + H+ (R01248, EC 1.5.1.2). Catalysed by pyrroline-5-carboxylate reductase: CFAL_10610.
delta-Carotene <=> alpha-Carotene (R06962, EC 5.5.1.19). Catalysed by lycopene beta-cyclase: CFAL_05505.
Phosphatidate <=> CDP-diacylglycerol. CTP + Phosphatidate <=> Diphosphate + CDP-diacylglycerol (R01799, EC 2.7.7.41). Catalysed by phosphatidate cytidylyltransferase: CFAL_06515.
L-Arogenate <=> L-Phenylalanine. L-Arogenate <=> L-Phenylalanine + H2O + CO2 (R00691, EC 4.2.1.51). Catalysed by prephenate dehydratase: CFAL_00770.
Starch <=> D-Glucose 1-phosphate. Starch + Orthophosphate <=> Amylose + D-Glucose 1-phosphate (R02111, EC 2.4.1.1). Catalysed by 4-alpha-glucanotransferase: CFAL_03470.
D-Glucose 1-phosphate <=> D-Glucose 6-phosphate (R08639, EC 5.4.2.2). Catalysed by phosphoglucomutase: CFAL_02825.
UDP-alpha-D-galactose <=> UDP-alpha-D-galactofuranose (R00505, EC 5.4.99.9). Catalysed by UDP-galactopyranose mutase: CFAL_00805.
Hexadecanoic acid <=> Palmitoyl-CoA. ATP + Hexadecanoic acid + CoA <=> AMP + Palmitoyl-CoA + Diphosphate (R01280, EC 6.2.1.3). Catalysed by long-chain-fatty-acid---CoA ligase: CFAL_03475, CFAL_10660, CFAL_11470.
D-Ribose 5-phosphate <=> 5-Phospho-alpha-D-ribose 1-diphosphate. ATP + D-Ribose 5-phosphate <=> AMP + 5-Phospho-alpha-D-ribose 1-diphosphate (R01049, EC 2.7.6.1). Catalysed by ribose-phosphate pyrophosphokinase: CFAL_08410.
D-Ribose 5-phosphate + D-Glyceraldehyde 3-phosphate + L-Glutamine <=> Pyridoxal phosphate. D-Ribose 5-phosphate + D-Glyceraldehyde 3-phosphate + L-Glutamine <=> Pyridoxal phosphate + L-Glutamate + 3 H2O + Orthophosphate (R10089, EC 4.3.3.6). Catalysed by pyridoxal 5'-phosphate synthase pdxS subunit: CFAL_05920; pyridoxal 5'-phosphate synthase pdxT subunit: CFAL_05910.
2-Oxoadipate <=> Glutaryl-CoA. 2-Oxoadipate + CoA + NAD+ <=> Glutaryl-CoA + CO2 + NADH + H+ (R01933, EC 1.2.1.-). Catalysed by dihydrolipoyl dehydrogenase: CFAL_10870.
Malonyl-[acyl-carrier protein] + Hexadecanoyl-[acp] <=> 3-Oxostearoyl-[acp]. Hexadecanoyl-[acp] + Malonyl-[acyl-carrier protein] <=> 3-Oxostearoyl-[acp] + Acyl-carrier protein + CO2 (R07762, EC 2.3.1.-). Catalysed by fatty acid synthase, bacteria type: CFAL_07210.
3-Oxostearoyl-[acp] <=> (3R)-3-Hydroxyoctadecanoyl-[acyl-carrier protein]. 3-Oxostearoyl-[acp] + NADPH + H+ <=> (3R)-3-Hydroxyoctadecanoyl-[acyl-carrier protein] + NADP+ (R07763, EC 1.1.1.100, 2.3.1.-). Catalysed by 3-oxoacyl-[acyl-carrier protein] reductase: fabG; fatty acid synthase, bacteria type: CFAL_07210.
(3R)-3-Hydroxyoctadecanoyl-[acyl-carrier protein] <=> (2E)-Octadecenoyl-[acp]. (3R)-3-Hydroxyoctadecanoyl-[acyl-carrier protein] <=> (2E)-Octadecenoyl-[acp] + H2O (R07764, EC 2.3.1.-). Catalysed by fatty acid synthase, bacteria type: CFAL_07210.
(2E)-Octadecenoyl-[acp] <=> Octadecanoyl-[acyl-carrier protein]. (2E)-Octadecenoyl-[acp] + NADH + H+ <=> Octadecanoyl-[acyl-carrier protein] + NAD+ (R07765, EC 2.3.1.-). Catalysed by fatty acid synthase, bacteria type: CFAL_07210.
CoA <=> Acyl-carrier protein. CoA + Apo-[acyl-carrier protein] <=> Adenosine 3',5'-bisphosphate + Acyl-carrier protein (R01625, EC 2.7.8.7). Catalysed by holo-[acyl-carrier protein] synthase: CFAL_07205; enterobactin synthetase component D / holo-[acyl-carrier protein] synthase: CFAL_06355.
Hexadecanoyl-[acp] <=> Palmitoyl-CoA. Hexadecanoyl-[acp] + CoA <=> Palmitoyl-CoA + Acyl-carrier protein (R10700, EC 2.3.1.-). Catalysed by fatty acid synthase, bacteria type: CFAL_07210.
Acetoacetyl-CoA <=> Acetoacetate. Succinyl-CoA + Acetoacetate <=> Succinate + Acetoacetyl-CoA (R00410, EC 2.8.3.5). Catalysed by 3-oxoacid CoA-transferase subunit A: CFAL_00305; 3-oxoacid CoA-transferase subunit B: CFAL_00310.
Acetoacetyl-CoA <=> (S)-3-Hydroxybutanoyl-CoA. (S)-3-Hydroxybutanoyl-CoA + NADP+ <=> Acetoacetyl-CoA + NADPH + H+ (R01976, EC 1.1.1.157). Catalysed by 3-hydroxybutyryl-CoA dehydrogenase: CFAL_02100, CFAL_03425, CFAL_10730.
(S)-3-Hydroxybutanoyl-CoA <=> (R)-3-Hydroxybutanoyl-CoA (R03276, EC 5.1.2.3). Catalysed by 3-hydroxyacyl-CoA dehydrogenase / enoyl-CoA hydratase / 3-hydroxybutyryl-CoA epimerase: CFAL_00985.
3-Oxopropanoate <=> beta-Alanine. beta-Alanine + 2-Oxoglutarate <=> 3-Oxopropanoate + L-Glutamate (R00908, EC 2.6.1.19, 2.6.1.55). Catalysed by 4-aminobutyrate aminotransferase / (S)-3-amino-2-methylpropionate transaminase / 5-aminovalerate transaminase: CFAL_06935, CFAL_10680; taurine---2-oxoglutarate transaminase: CFAL_03435.
Propanoyl-CoA <=> Propanoyl phosphate. Propanoyl-CoA + Orthophosphate <=> Propanoyl phosphate + CoA (R00921, EC 2.3.1.8). Catalysed by phosphate acetyltransferase: CFAL_01555.
Fumarate <=> L-Aspartate. L-Aspartate <=> Fumarate + Ammonia (R00490, EC 4.3.1.1). Catalysed by aspartate ammonia-lyase: CFAL_05350.
L-Glutamate <=> L-Glutamine. L-Glutamine + H2O <=> L-Glutamate + Ammonia (R00256, EC 3.5.1.2, 6.3.5.5). Catalysed by glutaminase: CFAL_02655; carbamoyl-phosphate synthase large subunit: CFAL_05725; carbamoyl-phosphate synthase small subunit: CFAL_05730; phosphoribosylformylglycinamidine synthase subunit PurQ / glutaminase: CFAL_02225.
L-Glutamate <=> D-Glutamate (R00260, EC 5.1.1.3). Catalysed by glutamate racemase: CFAL_03025.
2-Oxoglutarate <=> L-Glutamate. 2 L-Glutamate + NADP+ <=> L-Glutamine + 2-Oxoglutarate + NADPH + H+ (R00114, EC 1.4.1.13). Catalysed by glutamate synthase (NADPH) large chain: CFAL_00480; glutamate synthase (NADPH) small chain: gltD.
L-Glutamate <=> (S)-1-Pyrroline-5-carboxylate. (S)-1-Pyrroline-5-carboxylate + NAD+ + 2 H2O <=> L-Glutamate + NADH + H+ (R00707, EC 1.2.1.88). Catalysed by RHH-type transcriptional regulator, proline utilization regulon repressor / proline dehydrogenase / delta 1-pyrroline-5-carboxylate dehydrogenase: CFAL_02740.
L-erythro-4-Hydroxyglutamate <=> L-1-Pyrroline-3-hydroxy-5-carboxylate. L-1-Pyrroline-3-hydroxy-5-carboxylate + NAD+ + 2 H2O <=> L-erythro-4-Hydroxyglutamate + NADH + H+ (R04444, EC 1.2.1.88). Catalysed by RHH-type transcriptional regulator, proline utilization regulon repressor / proline dehydrogenase / delta 1-pyrroline-5-carboxylate dehydrogenase: CFAL_02740.
L-erythro-4-Hydroxyglutamate <=> L-1-Pyrroline-3-hydroxy-5-carboxylate. L-1-Pyrroline-3-hydroxy-5-carboxylate + NADP+ + 2 H2O <=> L-erythro-4-Hydroxyglutamate + NADPH + H+ (R04445, EC 1.2.1.88). Catalysed by RHH-type transcriptional regulator, proline utilization regulon repressor / proline dehydrogenase / delta 1-pyrroline-5-carboxylate dehydrogenase: CFAL_02740.
L-erythro-4-Hydroxyglutamate <=> L-4-Hydroxyglutamate semialdehyde. L-erythro-4-Hydroxyglutamate + NADH + H+ <=> L-4-Hydroxyglutamate semialdehyde + NAD+ + H2O (R05051, EC 1.2.1.88). Catalysed by RHH-type transcriptional regulator, proline utilization regulon repressor / proline dehydrogenase / delta 1-pyrroline-5-carboxylate dehydrogenase: CFAL_02740.
Glyoxylate <=> Glycolate. Glycolate + Acceptor <=> Glyoxylate + Reduced acceptor (R00476, EC 1.1.99.14). Catalysed by glycolate dehydrogenase FAD-linked subunit: CFAL_00150.
Hydroxypyruvate <=> 2-Hydroxy-3-oxopropanoate (R01394, EC 5.3.1.22). Catalysed by hydroxypyruvate isomerase: CFAL_06905.
Pyruvate <=> (S)-Lactate. (S)-Lactate + 2 Ferricytochrome c <=> Pyruvate + 2 Ferrocytochrome c + 2 H+ (R00196, EC 1.1.2.3). Catalysed by L-lactate dehydrogenase (cytochrome): CFAL_09315.
Acetaldehyde <=> Acetate. Acetaldehyde + NADP+ + H2O <=> Acetate + NADPH + H+ (R00711, EC 1.2.1.-). Catalysed by aldehyde dehydrogenase: CFAL_01200.
(R)-Lactate <=> Methylglyoxal. (R)-Lactate <=> Methylglyoxal + H2O (R09796, EC 4.2.1.130). Catalysed by D-lactate dehydratase / protein deglycase: CFAL_02575.
Pyruvate <=> Acetyl-CoA. Pyruvate + CoA + NAD+ <=> Acetyl-CoA + CO2 + NADH + H+ (R00209, EC 1.2.1.104). Catalysed by pyruvate dehydrogenase E1 component: CFAL_04015; dihydrolipoyl dehydrogenase: CFAL_10870; pyruvate dehydrogenase E2 component (dihydrolipoyllysine-residue acetyltransferase): CFAL_04185.
Pyruvate <=> (S)-Lactate. (S)-Lactate + NAD+ <=> Pyruvate + NADH + H+ (R00703, EC 1.1.1.27). Catalysed by L-lactate dehydrogenase: CFAL_00735.
Pyruvate <=> L-Cysteine. L-Cysteine + H2O <=> Hydrogen sulfide + Pyruvate + Ammonia (R00782, EC 4.4.1.13). Catalysed by cysteine-S-conjugate beta-lyase: CFAL_03445.
L-Cystine <=> Thiocysteine. L-Cystine + H2O <=> Pyruvate + Ammonia + Thiocysteine (R02408, EC 4.4.1.13). Catalysed by cysteine-S-conjugate beta-lyase: CFAL_03445.
D-Alanine <=> D-Alanyl-D-alanine. ATP + 2 D-Alanine <=> ADP + Orthophosphate + D-Alanyl-D-alanine (R01150, EC 6.3.2.4). Catalysed by D-alanine-D-alanine ligase: CFAL_06745.
Pyruvate <=> Mercaptopyruvate. Mercaptopyruvate + Thioredoxin <=> Hydrogen sulfide + Pyruvate + Thioredoxin disulfide (R03105, EC 2.8.1.2). Catalysed by thiosulfate/3-mercaptopyruvate sulfurtransferase: CFAL_01215, CFAL_09160.
Pyruvate <=> Acetate. Pyruvate + Ubiquinone + H2O <=> Acetate + Ubiquinol + CO2 (R03145, EC 1.2.5.1). Catalysed by pyruvate dehydrogenase (quinone): CFAL_04225, CFAL_11735.
L-Cysteine + [Enzyme]-cysteine <=> [Enzyme]-S-sulfanylcysteine. [Enzyme]-cysteine + L-Cysteine <=> [Enzyme]-S-sulfanylcysteine + L-Alanine (R07460, EC 2.8.1.7). Catalysed by cysteine desulfurase: CFAL_07305.
Taurine <=> Sulfoacetaldehyde. Taurine + 2-Oxoglutarate <=> Sulfoacetaldehyde + L-Glutamate (R01684, EC 2.6.1.55). Catalysed by taurine---2-oxoglutarate transaminase: CFAL_03435.
Phosphoenolpyruvate <=> Pyruvate. Nucleoside triphosphate + Pyruvate <=> NDP + Phosphoenolpyruvate (R02320, EC 2.7.1.40). Catalysed by pyruvate kinase: CFAL_04670.
2-Oxoglutarate <=> Succinyl-CoA. 2-Oxoglutarate + CoA + NAD+ <=> Succinyl-CoA + CO2 + NADH + H+ (R08549, EC 1.2.1.105). Catalysed by dihydrolipoyl dehydrogenase: CFAL_10870; multifunctional 2-oxoglutarate metabolism enzyme: kgd.
D-Glutamate <=> D-Glutamine. D-Glutamine + H2O <=> D-Glutamate + Ammonia (R01579, EC 3.5.1.2). Catalysed by glutaminase: CFAL_02655; phosphoribosylformylglycinamidine synthase subunit PurQ / glutaminase: CFAL_02225.
2-Methylpropanoyl-CoA <=> 2-Methylprop-2-enoyl-CoA. 2-Methylpropanoyl-CoA + Acceptor <=> 2-Methylprop-2-enoyl-CoA + Reduced acceptor (R02661, EC 1.3.8.5, 1.3.8.7). Catalysed by acyl-CoA dehydrogenase: CFAL_01390, CFAL_01810; short-chain 2-methylacyl-CoA dehydrogenase: CFAL_08685.
2-Methylprop-2-enoyl-CoA <=> (S)-3-Hydroxyisobutyryl-CoA. 2-Methylprop-2-enoyl-CoA + H2O <=> (S)-3-Hydroxyisobutyryl-CoA (R04224, EC 4.2.1.17). Catalysed by enoyl-CoA hydratase: CFAL_02385; 3-hydroxyacyl-CoA dehydrogenase / enoyl-CoA hydratase / 3-hydroxybutyryl-CoA epimerase: CFAL_00985.
(S)-Methylmalonate semialdehyde <=> L-3-Aminoisobutanoate. L-3-Aminoisobutanoate + 2-Oxoglutarate <=> (S)-Methylmalonate semialdehyde + L-Glutamate (R04188, EC 2.6.1.22). Catalysed by 4-aminobutyrate aminotransferase / (S)-3-amino-2-methylpropionate transaminase / 5-aminovalerate transaminase: CFAL_06935, CFAL_10680.
2-Phenylacetamide <=> Phenylacetic acid. 2-Phenylacetamide + H2O <=> Phenylacetic acid + Ammonia (R02540, EC 3.5.1.4). Catalysed by amidase: CFAL_00765.
3-Fumarylpyruvate <=> Fumarate + Pyruvate. 3-Fumarylpyruvate + H2O <=> Fumarate + Pyruvate (R01085, EC 3.7.1.5). Catalysed by acylpyruvate hydrolase: CFAL_01965.
Mandelonitrile <=> Prunasin. Prunasin + H2O <=> Mandelonitrile + D-Glucose (R02558, EC 3.2.1.21). Catalysed by beta-glucosidase: CFAL_03095.
Prunasin <=> Amygdalin. Prunasin + D-Glucose <=> Amygdalin + H2O (R02985, EC 3.2.1.21). Catalysed by beta-glucosidase: CFAL_03095.
Quercetin <=> Isoquercitrin. Isoquercitrin + H2O <=> Quercetin + beta-D-Glucose (R13065, EC 3.2.1.21). Catalysed by beta-glucosidase: CFAL_03095.
Itaconate <=> Itaconyl-CoA. ATP + Itaconate + CoA <=> ADP + Orthophosphate + Itaconyl-CoA (R02404, EC 6.2.1.5). Catalysed by succinyl-CoA synthetase alpha subunit: CFAL_10110; succinyl-CoA synthetase beta subunit: CFAL_10115.
D-Fructose 6-phosphate <=> D-Fructose 1,6-bisphosphate. Diphosphate + D-Fructose 6-phosphate <=> Orthophosphate + D-Fructose 1,6-bisphosphate (R00764, EC 2.7.1.90). Catalysed by ATP-dependent phosphofructokinase / diphosphate-dependent phosphofructokinase: CFAL_07125.
GTP <=> Guanosine 3'-diphosphate 5'-triphosphate. ATP + GTP <=> AMP + Guanosine 3'-diphosphate 5'-triphosphate (R00429, EC 2.7.6.5). Catalysed by GTP diphosphokinase / guanosine-3',5'-bis(diphosphate) 3'-diphosphatase: CFAL_05855.
Guanosine 3'-diphosphate 5'-triphosphate <=> Guanosine 3',5'-bis(diphosphate). Guanosine 3'-diphosphate 5'-triphosphate + H2O <=> Guanosine 3',5'-bis(diphosphate) + Orthophosphate (R03409, EC 3.6.1.11, 3.6.1.40). Catalysed by exopolyphosphatase / guanosine-5'-triphosphate,3'-diphosphate pyrophosphatase: CFAL_08325, CFAL_10620.
Guanosine 3',5'-bis(diphosphate) <=> GDP. Guanosine 3',5'-bis(diphosphate) + H2O <=> GDP + Diphosphate (R00336, EC 3.1.7.2). Catalysed by GTP diphosphokinase / guanosine-3',5'-bis(diphosphate) 3'-diphosphatase: CFAL_05855.
GDP <=> GTP. GTP + Pyruvate <=> GDP + Phosphoenolpyruvate (R00430, EC 2.7.1.40). Catalysed by pyruvate kinase: CFAL_04670.
GTP <=> 3',5'-Cyclic GMP. GTP <=> 3',5'-Cyclic GMP + Diphosphate (R00434, EC 4.6.1.1). Catalysed by adenylate cyclase: CFAL_10965.
Guanosine <=> Guanine. Guanosine + H2O <=> Guanine + D-Ribose (R01677, EC 3.2.2.1). Catalysed by purine nucleosidase: CFAL_01415.
Guanine <=> GMP. GMP + Diphosphate <=> Guanine + 5-Phospho-alpha-D-ribose 1-diphosphate (R01229, EC 2.4.2.8). Catalysed by hypoxanthine phosphoribosyltransferase: CFAL_01705.
Xanthosine <=> Xanthine. Xanthosine + H2O <=> Xanthine + D-Ribose (R02143, EC 3.2.2.1). Catalysed by purine nucleosidase: CFAL_01415.
Xanthine <=> Xanthosine 5'-phosphate. Xanthosine 5'-phosphate + Diphosphate <=> Xanthine + 5-Phospho-alpha-D-ribose 1-diphosphate (R02142, EC 2.4.2.8). Catalysed by hypoxanthine phosphoribosyltransferase: CFAL_01705.
Xanthosine 5'-phosphate <=> Xanthosine. Xanthosine 5'-phosphate + H2O <=> Xanthosine + Orthophosphate (R02719, EC 3.1.3.5). Catalysed by 5'-nucleotidase: CFAL_05835.
Xanthosine <=> Xanthine. Xanthosine + Orthophosphate <=> Xanthine + alpha-D-Ribose 1-phosphate (R02297, EC 2.4.2.1). Catalysed by purine-nucleoside phosphorylase: CFAL_09200; purine-nucleoside phosphorylase: deoD.
dGTP <=> dGMP. dGTP + H2O <=> dGMP + Diphosphate (R01855, EC 3.6.1.-). Catalysed by XTP/dITP diphosphohydrolase: CFAL_03040.
dGTP <=> Deoxyguanosine. dGTP + H2O <=> Deoxyguanosine + Triphosphate (R01856, EC 3.1.5.1). Catalysed by dGTPase: CFAL_03590.
Deoxyguanosine <=> dGMP. dGMP + H2O <=> Deoxyguanosine + Orthophosphate (R01968, EC 3.1.3.5). Catalysed by 5'-nucleotidase: CFAL_05835.
Deoxyguanosine <=> Guanine. Deoxyguanosine + Orthophosphate <=> Guanine + 2-Deoxy-D-ribose 1-phosphate (R01969, EC 2.4.2.1). Catalysed by purine-nucleoside phosphorylase: CFAL_09200; purine-nucleoside phosphorylase: deoD.
Dihydrofolate <=> Folate. Dihydrofolate + NAD+ <=> Folate + NADH + H+ (R02235, EC 1.5.1.3). Catalysed by dihydrofolate reductase: CFAL_02685.
Folate <=> Tetrahydrofolate. Tetrahydrofolate + 2 NAD+ <=> Folate + 2 NADH + 2 H+ (R00937, EC 1.5.1.3). Catalysed by dihydrofolate reductase: CFAL_02685.
Folinic acid <=> 5,10-Methenyltetrahydrofolate. ATP + Folinic acid + H+ <=> ADP + Orthophosphate + 5,10-Methenyltetrahydrofolate (R02301, EC 6.3.3.2). Catalysed by 5-formyltetrahydrofolate cyclo-ligase: CFAL_08575.
Tetrahydrofolate <=> 10-Formyltetrahydrofolate. L-Methionyl-tRNA + 10-Formyltetrahydrofolate <=> Tetrahydrofolate + N-Formylmethionyl-tRNA (R03940, EC 2.1.2.9). Catalysed by methionyl-tRNA formyltransferase: CFAL_05680.
Tetrahydrofolate <=> 5,10-Methenyltetrahydrofolate. 5'-Phosphoribosylglycinamide + 5,10-Methenyltetrahydrofolate + H2O <=> 5'-Phosphoribosyl-N-formylglycinamide + Tetrahydrofolate (R04326, EC 2.1.2.2). Catalysed by phosphoribosylglycinamide formyltransferase 1: CFAL_08725.
Folate <=> Tetrahydrofolate. Tetrahydrofolate + 2 NADP+ <=> Folate + 2 NADPH + 2 H+ (R00940, EC 1.5.1.3). Catalysed by dihydrofolate reductase: CFAL_02685.
Dihydrofolate <=> Folate. Dihydrofolate + NADP+ <=> Folate + NADPH + H+ (R02236, EC 1.5.1.3). Catalysed by dihydrofolate reductase: CFAL_02685.
L-Methionine <=> Methanethiol. O-Acetyl-L-homoserine + Methanethiol <=> L-Methionine + Acetate (R00651, EC 2.5.1.49). Catalysed by O-acetylhomoserine (thiol)-lyase: CFAL_09285.
Thiosulfate <=> Sulfite. Thiosulfate + Cyanide ion <=> Sulfite + Thiocyanate (R01931, EC 2.8.1.1). Catalysed by thiosulfate/3-mercaptopyruvate sulfurtransferase: CFAL_01215, CFAL_09160.
Adenylyl sulfate <=> P1,P4-Bis(5'-adenosyl)tetraphosphate. Adenylyl sulfate + ATP <=> Sulfate + P1,P4-Bis(5'-adenosyl)tetraphosphate (R01618, EC 2.7.7.53). Catalysed by ATP adenylyltransferase: CFAL_05945.
Adenosine <=> Adenine. Adenosine + H2O <=> Adenine + D-Ribose (R01245, EC 3.2.2.1). Catalysed by purine nucleosidase: CFAL_01415.
Adenosine <=> Adenine. Adenosine + Orthophosphate <=> Adenine + alpha-D-Ribose 1-phosphate (R01561, EC 2.4.2.1). Catalysed by purine-nucleoside phosphorylase: CFAL_09200; purine-nucleoside phosphorylase: deoD; purine-nucleoside/S-methyl-5'-thioadenosine phosphorylase / adenosine deaminase: CFAL_04420.
AMP <=> Adenine. AMP + Diphosphate <=> Adenine + 5-Phospho-alpha-D-ribose 1-diphosphate (R00190, EC 2.4.2.7). Catalysed by adenine phosphoribosyltransferase: CFAL_05860.
P1,P4-Bis(5'-adenosyl)tetraphosphate <=> ADP. ADP + ATP <=> Orthophosphate + P1,P4-Bis(5'-adenosyl)tetraphosphate (R00126, EC 2.7.7.53). Catalysed by ATP adenylyltransferase: CFAL_05945.
ATP <=> 3',5'-Cyclic AMP. ATP <=> 3',5'-Cyclic AMP + Diphosphate (R00089, EC 4.6.1.1). Catalysed by adenylate cyclase: CFAL_10965.
dATP <=> dADP. dATP + Pyruvate <=> dADP + Phosphoenolpyruvate (R01138, EC 2.7.1.40). Catalysed by pyruvate kinase: CFAL_04670.
dADP <=> dAMP. ATP + dAMP <=> ADP + dADP (R01547, EC 2.7.4.3). Catalysed by adenylate kinase: CFAL_09975.
dAMP <=> Deoxyadenosine. dAMP + H2O <=> Deoxyadenosine + Orthophosphate (R02088, EC 3.1.3.5). Catalysed by 5'-nucleotidase: CFAL_05835.
Deoxyadenosine <=> Deoxyinosine. Deoxyadenosine + H2O <=> Deoxyinosine + Ammonia (R02556, EC 3.5.4.4). Catalysed by adenosine deaminase: CFAL_09255.
Deoxyadenosine <=> Adenine. Deoxyadenosine + Orthophosphate <=> Adenine + 2-Deoxy-D-ribose 1-phosphate (R02557, EC 2.4.2.1). Catalysed by purine-nucleoside phosphorylase: CFAL_09200; purine-nucleoside phosphorylase: deoD.
Methanesulfonic acid <=> Sulfite. Methanesulfonic acid + Reduced FMN + Oxygen <=> FMN + Sulfite + H2O + Formaldehyde (R10206, EC 1.14.14.34, 1.14.14.5). Catalysed by FMN reductase: CFAL_02640.
1-(5'-Phosphoribosyl)-5-amino-4-imidazolecarboxamide <=> 5-Amino-4-imidazolecarboxyamide. 1-(5'-Phosphoribosyl)-5-amino-4-imidazolecarboxamide + Diphosphate <=> 5-Amino-4-imidazolecarboxyamide + 5-Phospho-alpha-D-ribose 1-diphosphate (R04378, EC 2.4.2.7). Catalysed by adenine phosphoribosyltransferase: CFAL_05860.
Inosine <=> Hypoxanthine. Inosine + H2O <=> Hypoxanthine + D-Ribose (R01770, EC 3.2.2.1, 3.2.2.2). Catalysed by purine nucleosidase: CFAL_01415; inosine/uridine nucleosidase: CFAL_11740.
Hypoxanthine <=> Deoxyinosine. Deoxyinosine + Orthophosphate <=> Hypoxanthine + 2-Deoxy-D-ribose 1-phosphate (R02748, EC 2.4.2.1). Catalysed by purine-nucleoside phosphorylase: CFAL_09200; purine-nucleoside phosphorylase: deoD.
IMP <=> Hypoxanthine. IMP + Diphosphate <=> Hypoxanthine + 5-Phospho-alpha-D-ribose 1-diphosphate (R01132, EC 2.4.2.8). Catalysed by hypoxanthine phosphoribosyltransferase: CFAL_01705.
Dimethylallyl diphosphate <=> tRNA containing 6-isopentenyladenosine. Dimethylallyl diphosphate + tRNA adenine <=> Diphosphate + tRNA containing 6-isopentenyladenosine (R01122, EC 2.5.1.75). Catalysed by tRNA dimethylallyltransferase: CFAL_06195.
3-Methyl-2-oxobutanoic acid <=> L-Valine. L-Valine + Pyruvate <=> 3-Methyl-2-oxobutanoic acid + L-Alanine (R01215, EC 2.6.1.66). Catalysed by alanine-synthesizing transaminase: CFAL_01090.
D-Fructose 1-phosphate <=> Glycerone phosphate. D-Fructose 1-phosphate <=> Glycerone phosphate + D-Glyceraldehyde (R02568, EC 4.1.2.13). Catalysed by fructose-bisphosphate aldolase, class II: CFAL_01310.
alpha-D-Glucose <=> beta-D-Glucose (R01602, EC 5.1.3.3). Catalysed by aldose 1-epimerase: CFAL_01765.
beta-D-Glucose <=> beta-D-Glucose 6-phosphate. ATP + beta-D-Glucose <=> ADP + beta-D-Glucose 6-phosphate (R01600, EC 2.7.1.2). Catalysed by glucokinase: CFAL_04285.
beta-D-Glucose <=> beta-D-Glucose 6-phosphate. Polyphosphate + beta-D-Glucose <=> Polyphosphate + beta-D-Glucose 6-phosphate (R02187, EC 2.7.1.63). Catalysed by polyphosphate glucokinase: CFAL_06075.
alpha-D-Glucose 6-phosphate <=> alpha-D-Glucose. Protein N(pi)-phospho-L-histidine + D-Glucose <=> Protein histidine + alpha-D-Glucose 6-phosphate (R02738, EC 2.7.1.199). Catalysed by sugar PTS system EIIA component: CFAL_01220.
CTP <=> CMP. CTP + H2O <=> CMP + Diphosphate (R00515, EC 3.6.1.-). Catalysed by nucleoside triphosphate pyrophosphatase: CFAL_09135.
CMP <=> Cytidine. CMP + H2O <=> Cytidine + Orthophosphate (R00511, EC 3.1.3.5). Catalysed by 5'-nucleotidase: CFAL_05835.
Cytidine <=> Uridine. Cytidine + H2O <=> Uridine + Ammonia (R01878, EC 3.5.4.5). Catalysed by cytidine deaminase: CFAL_05055.
Uridine <=> Uracil. Uridine + H2O <=> Uracil + D-Ribose (R01080, EC 3.2.2.3). Catalysed by inosine/uridine nucleosidase: CFAL_11740.
dCTP <=> dUTP. dCTP + H2O <=> dUTP + Ammonia (R02325, EC 3.5.4.13). Catalysed by dCTP deaminase: CFAL_01060.
dUDP <=> dUMP. ATP + dUMP <=> ADP + dUDP (R02098, EC 2.7.4.9). Catalysed by dTMP kinase: CFAL_08940.
L-Serine <=> Dehydroalanine. L-Serine <=> Dehydroalanine + H2O (R00590, EC 4.3.1.17). Catalysed by L-serine dehydratase: CFAL_08475.
L-Serine <=> 5,10-Methylenetetrahydromethanopterin. L-Serine + 5,6,7,8-Tetrahydromethanopterin <=> 5,10-Methylenetetrahydromethanopterin + Glycine + H2O (R09099, EC 2.1.2.1). Catalysed by glycine hydroxymethyltransferase: CFAL_08155.
Chitobiose <=> N-Acetyl-D-glucosamine. Chitobiose + H2O <=> 2 N-Acetyl-D-glucosamine (R00022, EC 3.2.1.52). Catalysed by beta-N-acetylhexosaminidase: CFAL_01040.
Uroporphyrinogen I <=> Coproporphyrinogen I. Uroporphyrinogen I <=> Coproporphyrinogen I + 4 CO2 (R04972, EC 4.1.1.37). Catalysed by uroporphyrinogen decarboxylase: CFAL_06025.
Heme <=> Heme O. Heme + H2O + trans,trans-Farnesyl diphosphate <=> Heme O + Diphosphate (R07411, EC 2.5.1.141). Catalysed by heme o synthase: CFAL_05570.
Heme O <=> Heme A. Heme O + H2O + 2 Acceptor <=> Heme A + 2 Reduced acceptor (R07412, EC 1.17.99.9). Catalysed by heme a synthase: CFAL_05565.
Hydroxyproline <=> L-1-Pyrroline-3-hydroxy-5-carboxylate. Hydroxyproline + NAD+ <=> L-1-Pyrroline-3-hydroxy-5-carboxylate + NADH + H+ (R03291, EC 1.5.1.2). Catalysed by pyrroline-5-carboxylate reductase: CFAL_10610.
Hydroxyproline <=> L-1-Pyrroline-3-hydroxy-5-carboxylate. Hydroxyproline + NADP+ <=> L-1-Pyrroline-3-hydroxy-5-carboxylate + NADPH + H+ (R03293, EC 1.5.1.2). Catalysed by pyrroline-5-carboxylate reductase: CFAL_10610.
alpha-D-Ribose 1-phosphate <=> D-Ribose 5-phosphate (R01057, EC 5.4.2.2). Catalysed by phosphoglucomutase: CFAL_02825.
UMP <=> UTP. UTP + H2O <=> UMP + Diphosphate (R00662, EC 3.6.1.-). Catalysed by nucleoside triphosphate pyrophosphatase: CFAL_09135.
UMP <=> Uridine. UMP + H2O <=> Uridine + Orthophosphate (R00963, EC 3.1.3.5). Catalysed by 5'-nucleotidase: CFAL_05835.
UMP <=> Uracil. UMP + Diphosphate <=> Uracil + 5-Phospho-alpha-D-ribose 1-diphosphate (R00966, EC 2.4.2.9). Catalysed by uracil phosphoribosyltransferase: CFAL_09210; pyrimidine operon attenuation protein / uracil phosphoribosyltransferase: CFAL_05745.
Thiamin diphosphate <=> Thiamin monophosphate. Thiamin diphosphate + H2O <=> Thiamin monophosphate + Orthophosphate (R00615, EC 3.6.1.-). Catalysed by ribosome biogenesis GTPase / thiamine phosphate phosphatase: CFAL_08885.
Thiamin diphosphate <=> Thiamin triphosphate. Thiamin diphosphate + ADP <=> Thiamin triphosphate + AMP (R11319, EC 2.7.4.3). Catalysed by adenylate kinase: CFAL_09975.
Inositol 1-phosphate <=> myo-Inositol. Inositol 1-phosphate + H2O <=> myo-Inositol + Orthophosphate (R01185, EC 3.1.3.25). Catalysed by myo-inositol-1(or 4)-monophosphatase: CFAL_04620, CFAL_06070.
1-Phosphatidyl-D-myo-inositol <=> Phosphatidyl-myo-inositol monomannoside. GDP-D-mannose + 1-Phosphatidyl-D-myo-inositol <=> GDP + Phosphatidyl-myo-inositol monomannoside (R12038, EC 2.4.1.345). Catalysed by phosphatidyl-myo-inositol alpha-mannosyltransferase: CFAL_05930.
Triacylated phosphatidyl-myo-inositol monomannoside <=> Triacylated phosphatidyl-myo-inositol dimannoside. GDP-D-mannose + Triacylated phosphatidyl-myo-inositol monomannoside <=> GDP + Triacylated phosphatidyl-myo-inositol dimannoside (R12041, EC 2.4.1.346). Catalysed by phosphatidyl-myo-inositol dimannoside synthase: CFAL_04280.
Phosphatidyl-myo-inositol monomannoside <=> Phosphatidyl-myo-inositol dimannoside. GDP-D-mannose + Phosphatidyl-myo-inositol monomannoside <=> GDP + Phosphatidyl-myo-inositol dimannoside (R12040, EC 2.4.1.346). Catalysed by phosphatidyl-myo-inositol dimannoside synthase: CFAL_04280.
2-Polyprenyl-6-methoxy-1,4-benzoquinone <=> 2-Polyprenyl-3-methyl-6-methoxy-1,4-benzoquinone. 2-Polyprenyl-6-methoxy-1,4-benzoquinone + S-Adenosyl-L-methionine <=> 2-Polyprenyl-3-methyl-6-methoxy-1,4-benzoquinone + S-Adenosyl-L-homocysteine (R08774). Catalysed by demethylmenaquinone methyltransferase / 2-methoxy-6-polyprenyl-1,4-benzoquinol methylase: CFAL_10400.
Links Ubiquinol and Ubiquinone. 2 Ubiquinol + Oxygen + 4 H+ <=> 2 Ubiquinone + 2 H2O + 4 H+ (R11325, EC 7.1.1.7). Catalysed by cytochrome bd ubiquinol oxidase subunit I: CFAL_02155; cytochrome bd ubiquinol oxidase subunit II: CFAL_02160.
meso-2,6-Diaminoheptanedioate <=> UDP-N-acetylmuramoyl-L-alanyl-gamma-D-glutamyl-meso-2,6-diaminopimelate. ATP + UDP-N-acetylmuramoyl-L-alanyl-D-glutamate + meso-2,6-Diaminoheptanedioate <=> ADP + Orthophosphate + UDP-N-acetylmuramoyl-L-alanyl-gamma-D-glutamyl-meso-2,6-diaminopimelate (R02788, EC 6.3.2.13). Catalysed by UDP-N-acetylmuramoyl-L-alanyl-D-glutamate--2,6-diaminopimelate ligase: CFAL_04375.
UDP-N-acetylmuramoyl-L-alanyl-gamma-D-glutamyl-meso-2,6-diaminopimelate <=> UDP-N-acetylmuramoyl-L-alanyl-D-glutamyl-6-carboxy-L-lysyl-D-alanyl-D-alanine. ATP + UDP-N-acetylmuramoyl-L-alanyl-gamma-D-glutamyl-meso-2,6-diaminopimelate + D-Alanyl-D-alanine <=> ADP + Orthophosphate + UDP-N-acetylmuramoyl-L-alanyl-D-glutamyl-6-carboxy-L-lysyl-D-alanyl-D-alanine (R04617, EC 6.3.2.10). Catalysed by UDP-N-acetylmuramoyl-tripeptide--D-alanyl-D-alanine ligase: CFAL_04380.
UDP-N-acetylmuramoyl-L-alanyl-D-glutamyl-6-carboxy-L-lysyl-D-alanyl-D-alanine <=> Undecaprenyl-diphospho-N-acetylmuramoyl-L-alanyl-D-glutamyl-meso-2,6-diaminopimeloyl-D-alanyl-D-alanine. UDP-N-acetylmuramoyl-L-alanyl-D-glutamyl-6-carboxy-L-lysyl-D-alanyl-D-alanine + di-trans,poly-cis-Undecaprenyl phosphate <=> UMP + Undecaprenyl-diphospho-N-acetylmuramoyl-L-alanyl-D-glutamyl-meso-2,6-diaminopimeloyl-D-alanyl-D-alanine (R05630, EC 2.7.8.13). Catalysed by phospho-N-acetylmuramoyl-pentapeptide-transferase: CFAL_04385.
Undecaprenyl-diphospho-N-acetylmuramoyl-L-alanyl-D-glutamyl-meso-2,6-diaminopimeloyl-D-alanyl-D-alanine <=> Undecaprenyl-diphospho-N-acetylmuramoyl-(N-acetylglucosamine)-L-alanyl-D-glutamyl-meso-2,6-diaminopimeloyl-D-alanyl-D-alanine. Undecaprenyl-diphospho-N-acetylmuramoyl-L-alanyl-D-glutamyl-meso-2,6-diaminopimeloyl-D-alanyl-D-alanine + UDP-N-acetyl-alpha-D-glucosamine <=> Undecaprenyl-diphospho-N-acetylmuramoyl-(N-acetylglucosamine)-L-alanyl-D-glutamyl-meso-2,6-diaminopimeloyl-D-alanyl-D-alanine + UDP (R05032, EC 2.4.1.227). Catalysed by UDP-N-acetylglucosamine--N-acetylmuramyl-(pentapeptide) pyrophosphoryl-undecaprenol N-acetylglucosamine transferase: CFAL_04400.
Sucrose <=> D-Glucose + D-Fructose. Sucrose + H2O <=> D-Fructose + D-Glucose (R00801, EC 3.2.1.26). Catalysed by beta-fructofuranosidase: CFAL_07605.
